blankName (saracardoso/Metabolic_Models): Histidine metabolism
Organism: Homo sapiens
15 reactions and 45 genes.

reaction | equation | compartment | EC | gene rule | PMID
MAR04658 | 5-formiminotetrahydrofolate + glutamate → H+ + N-formimino-L-glutamate + THF | cytosol | 2.1.2.5 | FTCD | 10773664, 13672973, 14697341, 15272307, 7050870, 9677387 Closed in the default model.
Formation of homocarnosine | 4-aminobutyrate + ATP + histidine → AMP + H+ + homocarnosine + PPi | cytosol | 6.3.2.11 | CARNS1 | 448355, 487087 Closed in the default model.
Hydrolysis of homocarnosine | H2O + homocarnosine → 4-aminobutyrate + histidine | cytosol | 3.4.13.18, 3.4.13.20 | CNDP2 or CNDP1 | 2334521, 4026801
MAR04428 | H+ + histidine → CO2 + histamine | cytosol | 4.1.1.22, 4.1.1.28 | DDC or HDC | 11513473, 6778871 Closed in the default model.
MAR04429 | histamine + SAM → H+ + N-methylhistamine + SAH | cytosol | 2.1.1.8 | HNMT | -
MAR04430 | H2O + N-methylhistamine + O2 → H+ + H2O2 + methylimidazole-acetaldehyde + NH3 | cytosol | 1.4.3.4 | AOC1 or MAOB or AOC3 or AOC2 or MAOA | -
MAR04431 | H2O + methylimidazole-acetaldehyde + NAD+ → 2 H+ + methylimidazoleacetic acid + NADH | cytosol | 1.2.1.5 | ALDH3B1 or ALDH3A1 or ALDH3B2 or ALDH1A3 | -
MAR08783 | H2O + histamine + O2 → H+ + H2O2 + imidazole-4-acetaldehyde + NH3 | cytosol | 1.4.3.6, 1.4.3.21, 1.4.3.22 | AOC1 or AOC3 or AOC2 | -
MAR08784 | H2O + imidazole-4-acetaldehyde + NAD+ → 2 H+ + imidazole-4-acetate + NADH | cytosol | 1.2.1.3 | ALDH3A2 or ALDH2 or ALDH1B1 or ALDH9A1 or ALDH7A1 | -
MAR04437 | histidine → H+ + NH3 + urocanate | cytosol | 4.3.1.3 | HAL | 9432011
MAR04712 | H2O + urocanate → 4-imidazolone-5-propanoate | cytosol | 4.2.1.49 | UROC1 | 14702039 Closed in the default model.
MAR04660 | 4-imidazolone-5-propanoate + H2O → H+ + N-formimino-L-glutamate | cytosol | 3.5.2.7 | AMDHD1 | 13739526, 13914653 Closed in the default model.
Formation of Methyl-Histidine | histidine + SAM ⇌ H+ + SAH + 3-Methylhistidine | cytosol | 2.1.1.- | - | 21962087
MAR05338 | acetyl-CoA + S-[2-carboxy-1-(1H-imidazol-4-yl)ethyl]-L-cysteine → CoA + H+ + N-acetyl-S-[2-carboxy-1-(1H-imidazol-4-yl)ethyl]-L-cysteine | cytosol | 2.3.1.199 | ELOVL5 or ELOVL1 or ELOVL4 or ELOVL3 or ELOVL7 or ELOVL6 or ELOVL2 | 8898873, 11669511 Closed in the default model.
MAR05339 | H2O + N-acetyl-S-[2-carboxy-1-(1H-imidazol-4-yl)ethyl]-L-cysteine → acetate + S-[2-carboxy-1-(1H-imidazol-4-yl)ethyl]-L-cysteine | cytosol | 3.5.1.- | SIRT2 or SIRT6 or ACER3 or SIRT1 or SIRT5 or OARD1 or ACY3 or MACROD1 or NAAA or SIRT3 or NTAQ1 or NTAN1 or MACROD2 or SIRT7 | 11669511, 8898873 Closed in the default model.

Genes: CARNS1, CNDP2, CNDP1, DDC, HDC, HNMT, AOC1, MAOB, AOC3, AOC2, MAOA, ALDH3B1, ALDH3A1, ALDH3B2, ALDH1A3, HAL, FTCD, AMDHD1, UROC1, ELOVL5, ELOVL1, ELOVL4, ELOVL3, ELOVL7, ELOVL6, ELOVL2, SIRT2, SIRT6, ACER3, SIRT1, SIRT5, OARD1, ACY3, MACROD1, NAAA, SIRT3, NTAQ1, NTAN1, MACROD2, SIRT7, ALDH3A2, ALDH2, ALDH1B1, ALDH9A1, ALDH7A1